One subsystem of AGORA2 Bacillus cereus ATCC 4342, a genome-scale metabolic model of Bacillus cereus ATCC 4342, version 2.01: 8 reactions and 18 genes.

1. 4 hydroxybenzoate carboxy lyase phenol forming
   4-hydroxybenzoate + H+ <-> CO2 + Phenol  (cytosol)
   Genes: BF35_RS19320 or WP_001254993.1
   MetaNetX MNXR7063

2. Aryl dialkyl phosphate hydrolase
   Aryl dialkyl phosphate + H2O <-> Dialkyl phosphate + H+ + Phenol  (cytosol)
   Genes: WP_000861863.1 or BF35_RS07050

3. 4-Nitrophenyl phosphate phosphohydrolase, EC 3.1.3.1, 3.1.3.2, 3.1.3.41
   4-nitrophenyl phosphate(2-) + H2O -> H+ + phosphate + 4-Hydroxynitrobenzene, p-Nitrophenol  (cytosol)
   Genes: WP_002022120.1 or WP_001292066.1 or WP_000437065.1 or WP_000454749.1 or WP_000714933.1 or WP_000434860.1 or WP_000418918.1 or BF35_RS26230 or BF35_RS19280
   MetaNetX MNXR6332

4. 4-aminobenzoate,NADPH:oxygen oxidoreductase (1-hydroxylating, decarboxylating)
   4-Aminobenzoate + 2 H+ + NADPH + O2 -> 4-Aminophenol + CO2 + H2O + NADP+  (cytosol)
   Genes: BF35_RS03615 or BF35_RS01105

5. 4-aminobenzoate,NADH:oxygen oxidoreductase (1-hydroxylating, decarboxylating)
   4-Aminobenzoate + 2 H+ + NADH + O2 -> 4-Aminophenol + CO2 + H2O + NAD+  (cytosol)
   Genes: BF35_RS01105 or BF35_RS03615

6. Acylamide aminohydrolase, EC 3.5.1.4
   Benzamide + H2O -> benzoate + Ammonium  (cytosol)
   Genes: BF35_RS21020
   MetaNetX MNXR93869

7. Digallate acylhydrolase
   Digallate + H2O <-> 2 Gallate + H+  (cytosol)
   Genes: WP_000594874.1

8. mandelamide hydrolase
   H2O + (R)-Mandelamide <-> Ammonium + (R)-Mandelate  (cytosol)
   Genes: WP_000858054.1

Genes: BF35_RS19320, WP_001254993.1, WP_002022120.1, WP_001292066.1, WP_000437065.1, WP_000454749.1, WP_000714933.1, WP_000434860.1, WP_000418918.1, BF35_RS26230, BF35_RS19280, BF35_RS03615, BF35_RS01105, WP_000861863.1, BF35_RS07050, BF35_RS21020, WP_000594874.1, WP_000858054.1

Subsystem: Aminobenzoate degradation